# Cardiolipin Biosynthesis CL(16:1(9Z)/20:4(5Z,8Z,11Z,14Z)/20:4(5Z,8Z,11Z,14Z)/22:5(4Z,7Z,10Z,13Z,16Z)) (SMP0093263, PW094284)

Organism: Rattus norvegicus
Category: Metabolic

## Description
Cardiolipin (CL) is an important component of the inner mitochondrial membrane where it constitutes about 20% of the total lipid composition. It is essential for the optimal function of numerous enzymes that are involved in mitochondrial energy metabolism (Wikipedia). Cardiolipin biosynthesis occurs mainly in the mitochondria, but there also exists an alternative synthesis route for CDP-diacylglycerol that takes place in the endoplasmic reticulum. This second route may supplement this pathway. All membrane-localized enzymes are coloured dark green in the image. First, dihydroxyacetone phosphate (or glycerone phosphate) from glycolysis is used by the cytosolic enzyme glycerol-3-phosphate dehydrogenase [NAD(+)] to synthesize sn-glycerol 3-phosphate. Second, the mitochondrial outer membrane enzyme glycerol-3-phosphate acyltransferase esterifies an acyl-group to the sn-1 position of sn-glycerol 3-phosphate to form 1-acyl-sn-glycerol 3-phosphate (lysophosphatidic acid or LPA). Third, the enzyme 1-acyl-sn-glycerol-3-phosphate acyltransferase converts LPA into phosphatidic acid (PA or 1,2-diacyl-sn-glycerol 3-phosphate) by esterifying an acyl-group to the sn-2 position of the glycerol backbone. PA is then transferred to the inner mitochondrial membrane to continue cardiolipin synthesis. Fourth, magnesium-dependent phosphatidate cytidylyltransferase catalyzes the conversion of PA into CDP-diacylglycerol. Fifth, CDP-diacylglycerol--glycerol-3-phosphate 3-phosphatidyltransferase synthesizes phosphatidylglycerophosphate (PGP). Sixth, phosphatidylglycerophosphatase and protein-tyrosine phosphatase dephosphorylates PGP to form phosphatidylglycerol (PG). Last, cardiolipin synthase catalyzes the synthesis of cardiolipin by transferring a phosphatidyl group from a second CDP-diacylglycerol to PG. It requires a divalent metal cation cofactor.

## Steps
1. NADH + Dihydroxyacetone phosphate + Hydrogen Ion => NAD + Glycerol 3-phosphate; catalysed by Glycerol-3-phosphate dehydrogenase [NAD(+)], cytoplasmic (Gpd1l)
2. Palmitoleyl-CoA + Glycerol 3-phosphate => Coenzyme A + LPA(16:1(9Z)/0:0); catalysed by Glycerol-3-phosphate acyltransferase 2, mitochondrial (Gpat2)
3. LPA(16:1(9Z)/0:0) + Arachidonyl-CoA => Coenzyme A + PA(16:1(9Z)/20:4(5Z,8Z,11Z,14Z)); catalysed by 1-acylglycerol-3-phosphate O-acyltransferase 1
4. Transport: PA(16:1(9Z)/20:4(5Z,8Z,11Z,14Z)) [Mitochondrial Outer Membrane] => PA(16:1(9Z)/20:4(5Z,8Z,11Z,14Z)) [Mitochondrial Inner Membrane]
5. Cytidine triphosphate + PA(16:1(9Z)/20:4(5Z,8Z,11Z,14Z)) => Pyrophosphate + CDP-DG(16:1(9Z)/20:4(5Z,8Z,11Z,14Z)); catalysed by Phosphatidate cytidylyltransferase (Cds2); EC 2.7.7.41
6. CDP-DG(16:1(9Z)/20:4(5Z,8Z,11Z,14Z)) + Glycerol 3-phosphate => Cytidine monophosphate + PGP(16:1(9Z)/20:4(5Z,8Z,11Z,14Z)); catalysed by CDP-diacylglycerol--glycerol-3-phosphate 3-phosphatidyltransferase (Pgs1); EC 2.7.8.5
7. Water + PGP(16:1(9Z)/20:4(5Z,8Z,11Z,14Z)) => Phosphate + PG(16:1(9Z)/20:4(5Z,8Z,11Z,14Z)); catalysed by Phosphatidylglycerophosphatase and protein-tyrosine phosphatase 1 (Ptpmt1)
8. PG(16:1(9Z)/20:4(5Z,8Z,11Z,14Z)) + CDP-DG(20:4(5Z,8Z,11Z,14Z)/22:5(4Z,7Z,10Z,13Z,16Z)) => CL(16:1(9Z)/20:4(5Z,8Z,11Z,14Z)/20:4(5Z,8Z,11Z,14Z)/22:5(4Z,7Z,10Z,13Z,16Z)) + Cytidine monophosphate; catalysed by Cardiolipin synthase (CMP-forming) (Crls1)

## Linked pathways
Glycolysis via Dihydroxyacetone phosphate

## Proteins
Phosphatidate cytidylyltransferase (Cds2, G3V8W2); Phosphatidylglycerophosphatase and protein-tyrosine phosphatase 1 (Ptpmt1, G3V7B6); CDP-diacylglycerol--glycerol-3-phosphate 3-phosphatidyltransferase (Pgs1, D4A5W8); Cardiolipin synthase (CMP-forming) (Crls1, Q5U2V5); Glycerol-3-phosphate dehydrogenase [NAD(+)] (Gpd1l, D3ZAP9); Glycerol-3-phosphate acyltransferase 2, mitochondrial (Gpat2, D3ZI76); 1-acylglycerol-3-phosphate O-acyltransferase 1

## Metabolites
Arachidonyl-CoA; CDP-DG(16:1(9Z)/20:4(5Z,8Z,11Z,14Z)); CDP-DG(20:4(5Z,8Z,11Z,14Z)/22:5(4Z,7Z,10Z,13Z,16Z)); CL(16:1(9Z)/20:4(5Z,8Z,11Z,14Z)/20:4(5Z,8Z,11Z,14Z)/22:5(4Z,7Z,10Z,13Z,16Z)); Coenzyme A; Cytidine monophosphate; Cytidine triphosphate; Dihydroxyacetone phosphate; Glycerol 3-phosphate; Hydrogen Ion; LPA(16:1(9Z)/0:0); NAD; NADH; PA(16:1(9Z)/20:4(5Z,8Z,11Z,14Z)); PG(16:1(9Z)/20:4(5Z,8Z,11Z,14Z)); PGP(16:1(9Z)/20:4(5Z,8Z,11Z,14Z)); Palmitoleyl-CoA; Phosphate; Pyrophosphate; Water